One subsystem of 438033.10 (emmamglass/ProbioticsAndWomensHealth), a genome-scale metabolic model of Ruminococcus gauvreauii: 4 reactions and 1 gene.
The model file names no subsystems; reactions are grouped by the subsystem or pathway that their identifiers have in BiGG, VMH, KEGG or MetaCyc, so a group may be only a fragment of its pathway.
Gene identifiers with a prefix, such as pkd:F8A10_03980, appear to be sequence matches in KEGG and can belong to other species.

1. anthracene,NADH:oxygen oxidoreductase (1,2-hydroxylating), EC 1.14.12.12
   Anthracene + NADH + O2 + H+ → cis-1,2-Anthracenediol + NAD  (cytosol)
   Genes: pkd:F8A10_03980

2. R09159, EC 1.14.12.12
   Benzpyrene + NADH + O2 + H+ → Benzo[a]pyrene-cis-9,10-dihydrodiol + NAD  (cytosol)
   Genes: pkd:F8A10_03980

3. rxn11655, EC 1.14.12.12
   Fluorene + NADH + O2 + H+ → (+)-(1R,2S)-cis-3,4-Dihydroxy-3,4-dihyd + NAD  (cytosol)
   Genes: pkd:F8A10_03980

4. Fluorene,Nadh:Oxygen Oxidoreductase, EC 1.14.-.-, 1.14.12.-, 1.14.12.12
   NADH + O2 + H+ + Fluorene → 9-Fluorenol + H2O + NAD  (cytosol)
   Genes: pkd:F8A10_03980

Subsystem: Polycyclic aromatic hydrocarbon degradation